Inositol catabolism in Paramagnetospirillum magneticum
Subsystem of Magnetospirillum magneticum AMB-1 SEED model (ModelSEED/ProjectNotebooks), a genome-scale metabolic model of Paramagnetospirillum magneticum. It holds 3 reactions and 6 genes.

1. myo-Inositol 4-phosphate phosphahydrolase (rxn00882), EC 3.1.3.25
   H2O + Inositol 4-phosphate -> Phosphate + H+ + L-Inositol  (cytosol)
   Genes: (peg.1146) or (peg.2095)

2. myo-Inositol:NAD+ 2-oxidoreductase (rxn00879), EC 1.1.1.18
   NAD + L-Inositol <-> NADH + H+ + 2-Inosose  (cytosol)
   Genes: (peg.127) or (peg.134) or (peg.255) or (peg.41)

3. 1D-myo-Inositol 3-phosphate phosphahydrolase (rxn00883), EC 3.1.3.25
   H2O + Inositol 3-phosphate -> Phosphate + H+ + L-Inositol  (cytosol)
   Genes: (peg.1146) or (peg.2095)